One subsystem of Salmonella_4 (cgj-tang/MAMBO_MCMC_run), a genome-scale metabolic model of an organism or community that the file does not name: 6 reactions and 4 genes.
The model file names no subsystems; reactions are grouped by the subsystem or pathway that their identifiers have in BiGG, VMH, KEGG or MetaCyc, so a group may be only a fragment of its pathway.

1. Undecaprenyl-diphosphate phosphohydrolase, EC 3.6.1.27
   H2O + Bactoprenyl diphosphate -> Phosphate + H+ + Undecaprenylphosphate  (cytosol_0)
   Genes: kb|g.1630.peg.2549

2. UDPMurAc(oyl-L-Ala-D-gamma-Glu-L-Lys-D-Ala-D-Ala):undecaprenyl-, EC 2.7.8.13
   Undecaprenylphosphate + UDP-N-acetylmuramoyl-L-alanyl-D-glutamyl-6-carboxy-L-lysyl-D-alanyl- D-alanine <-> UMP + Undecaprenyl-diphospho-N-acetylmuramoyl-L-alanyl-D-glutamyl-meso-2-6-diaminopimeloyl-D-alanyl-D-alanine  (cytosol_0)
   Genes: kb|g.1630.peg.1907

3. UDPMurAc(oyl-L-Ala-D-gamma-Glu-L-Lys-D-Ala-D-Ala):undecaprenyl-, EC 2.7.8.13
   Undecaprenylphosphate + UDPMurAc(oyl-L-Ala-D-gamma-Glu-L-Lys-D-Ala-D-Ala) <-> UMP + MurAc(oyl-L-Ala-D-gamma-Glu-L-Lys-D-Ala-D-Ala)-diphospho- undecaprenol  (cytosol_0)
   Genes: kb|g.1630.peg.1907

4. UDP-N-acetylglucosamine-N-acetylmuramyl-(pentapeptide)pyrophosphoryl-undecaprenol N-acetylglucosamine transferase, EC 2.4.1.227
   UDP-N-acetylglucosamine + MurAc(oyl-L-Ala-D-gamma-Glu-L-Lys-D-Ala-D-Ala)-diphospho- undecaprenol <-> UDP + Undecaprenyl-diphospho-N-acetylmuramoyl-(N-acetylglucosamine)-L-alanyl-gamma-D-glutamyl-L-lysyl-D-alanyl-D-alanine  (cytosol_0)
   Genes: kb|g.1630.peg.1187

5. Undecaprenyl-diphospho-N-acetylmuramoyl-(N-acetylglucosamine)-, EC 6.3.5.-
   ATP + NH3 + Undecaprenyl-diphospho-N-acetylmuramoyl-(N-acetylglucosamine)-L-alanyl-gamma-D-glutamyl-L-lysyl-D-alanyl-D-alanine -> ADP + Phosphate + H+ + Undecaprenyl-diphospho-N-acetylmuramoyl-(N-acetylglucosamine)-L-alanyl-D-isoglutaminyl-L-lysyl-D-alanyl-D-alanine  (cytosol_0)
   Genes: kb|g.1630.peg.2115

6. UDP-N-acetylglucosamine-N-acetylmuramyl-(pentapeptide)pyrophosphoryl-undecaprenol N-acetylglucosamine transferase, EC 2.4.1.227
   UDP-N-acetylglucosamine + Undecaprenyl-diphospho-N-acetylmuramoyl-L-alanyl-D-glutamyl-meso-2-6-diaminopimeloyl-D-alanyl-D-alanine <-> UDP + Undecaprenyl-diphospho-N-acetylmuramoyl--N-acetylglucosamine-L-ala-D-glu-meso-2-6-diaminopimeloyl-D-ala-D-ala  (cytosol_0)
   Genes: kb|g.1630.peg.1187

Genes: kb|g.1630.peg.2115, kb|g.1630.peg.2549, kb|g.1630.peg.1187, kb|g.1630.peg.1907

Subsystem: Peptidoglycan biosynthesis